Valine, leucine and isoleucine degradation in an organism or community that the file does not name
Subsystem of SRR9275512.asm1 (Gibbons-Lab/2021_microbiome_course_data), a genome-scale metabolic model of an organism or community that the file does not name. It holds 5 reactions and 3 genes.
The model file names no subsystems; reactions are grouped by the subsystem or pathway that their identifiers have in BiGG, VMH, KEGG or MetaCyc, so a group may be only a fragment of its pathway.

reaction | equation | compartment | EC | gene rule | PMID
MCCC: Methylcrotonoyl-CoA carboxylase | 3-Methylbut-2-enoyl-CoA + ATP + Bicarbonate => 3-Methylglutaconyl-CoA + ADP + H+ + Phosphate | cytosol | 6.4.1.4 | k141_0_88 and k141_31_274 | -
MGCH: Methylglutaconyl-CoA hydratase | 3-Methylglutaconyl-CoA + H2O <=> Hydroxymethylglutaryl CoA | cytosol | 4.2.1.18 | - | -
OIVD1r: 2-oxoisovalerate dehydrogenase (acylating; 4-methyl-2-oxopentaoate) | 4-Methyl-2-oxopentanoate + CoA + NAD+ <=> CO2 + Isovaleryl-CoA + NADH | cytosol | 1.2.1.25 | k141_39_220 | -
OIVD2: 2-oxoisovalerate dehydrogenase (acylating; 3-methyl-2-oxobutanoate) | 3-Methyl-2-oxobutanoate + CoA + NAD+ => CO2 + Isobutyryl-CoA + NADH | cytosol | 1.2.1.25 | k141_39_220 | -
OIVD3: 2-oxoisovalerate dehydrogenase (acylating; 3-methyl-2-oxopentanoate) | (S)-3-Methyl-2-oxopentanoate + CoA + NAD+ => 2-Methylbutanoyl-CoA + CO2 + NADH | cytosol | 1.2.1.25 | k141_39_220 | -